One subsystem of Ec_iAF1260 (cdanielmachado/framed), a genome-scale metabolic model of an organism or community that the file does not name: 68 reactions and 47 genes.

- ADP D glycero D manno heptose → ADP L glycero D manno heptose in the cytosol. ADP D glycero D manno heptose epimerase (EC 5.1.3.20), encoded by rfaD.
- Undecaprenyl diphospho N acetylglucosamine N acetylmannosaminuronate N acetamido 4 6 dideoxy D galactose [cytosol] → Undecaprenyl diphospho N acetylglucosamine N acetylmannosaminuronate N acetamido 4 6 dideoxy D galactose [periplasm]. enterobacterial common antigen transferase flippase cytoplasm to periplasm, encoded by wzxE.
- 2 Undecaprenyl diphospho N acetylglucosamine N acetylmannosaminuronate N acetamido 4 6 dideoxy D galactose → enterobacterial common antigen x2 undecaprenyl diphosphate + H + Undecaprenyl diphosphate in the periplasm. enterobacterial common antigen polymerase periplasm, encoded by wzyE and wzzE.
- enterobacterial common antigen x2 undecaprenyl diphosphate + Undecaprenyl diphospho N acetylglucosamine N acetylmannosaminuronate N acetamido 4 6 dideoxy D galactose → enterobacterial common antigen x3 undecaprenyl diphosphate + H + Undecaprenyl diphosphate in the periplasm. enterobacterial common antigen polymerase periplasm, encoded by wzyE and wzzE.
- enterobacterial common antigen x3 undecaprenyl diphosphate + Undecaprenyl diphospho N acetylglucosamine N acetylmannosaminuronate N acetamido 4 6 dideoxy D galactose → enterobacterial common antigen x4 undecaprenyl diphosphate + H + Undecaprenyl diphosphate in the periplasm. enterobacterial common antigen polymerase periplasm, encoded by wzyE and wzzE.
- core oligosaccharide lipid A + enterobacterial common antigen x4 undecaprenyl diphosphate → enterobacterial common antigen x4 core oligosaccharide lipid A + H + Undecaprenyl diphosphate in the periplasm. enterobacterial common antigen x4 O antigen ligase periplasm, encoded by rfaL.
- enterobacterial common antigen x4 core oligosaccharide lipid A [periplasm] → enterobacterial common antigen x4 core oligosaccharide lipid A [extra_organism]. enterobacterial common antigen x4 core oligosaccharide lipid A transport periplasm to extracellular, no gene assigned.
- D Arabinose 5 phosphate + H2O + Phosphoenolpyruvate → 3 Deoxy D manno octulosonate 8 phosphate + Phosphate in the cytosol. 3 deoxy D manno octulosonic acid 8 phosphate synthase (EC 4.1.2.16), encoded by kdsA.
- H2O + 3 Deoxy D manno octulosonate 8 phosphate → 3 Deoxy D manno 2 octulosonate + Phosphate in the cytosol. 3 deoxy manno octulosonate 8 phosphatase (EC 3.1.3.45), encoded by kdsC.
- CTP + 3 Deoxy D manno 2 octulosonate → CMP 3 deoxy D manno octulosonate + Diphosphate in the cytosol. 3 deoxy manno octulosonate cytidylyltransferase (EC 2.7.7.38), encoded by kdsB.
- CMP 3 deoxy D manno octulosonate + 2 3 2 3 Tetrakis beta hydroxymyristoyl D glucosaminyl 1 6 beta D glucosamine 1 4 bisphosphate → CMP + H + KDO lipid IV A in the cytosol. 3 deoxy D manno octulosonic acid transferase (EC 2.4.99.12), encoded by waaA.
- CMP 3 deoxy D manno octulosonate + KDO lipid IV A → CMP + H + KDO 2 lipid IV A in the cytosol. 3 deoxy D manno octulosonic acid transferase (EC 2.4.99.13), encoded by waaA.
- Dodecanoyl ACP n C120ACP + KDO 2 lipid IV A → acyl carrier protein + KDO 2 lipid IV A with laurate in the cytosol. Endotoxin Synthesis lauroyl transferase (EC 2.3.1.241), encoded by lpxL.
- R 3 Hydroxytetradecanoyl acyl carrier protein + UDP N acetyl D glucosamine ⇌ acyl carrier protein + UDP 3 O 3 hydroxytetradecanoyl N acetylglucosamine in the cytosol. UDP N acetylglucosamine acyltransferase (EC 2.3.1.129), encoded by acpP and lpxA.
- H2O + UDP 3 O 3 hydroxytetradecanoyl N acetylglucosamine → Acetate + UDP 3 O 3 hydroxytetradecanoyl D glucosamine in the cytosol. UDP 3 O acetylglucosamine deacetylase (EC 3.5.1.108), encoded by lpxC.
- R 3 Hydroxytetradecanoyl acyl carrier protein + UDP 3 O 3 hydroxytetradecanoyl D glucosamine → acyl carrier protein + H + UDP 2 3 bis 3 hydroxytetradecanoyl glucosamine in the cytosol. UDP 3 O 3 hydroxymyristoyl glucosamine acyltransferase (EC 2.3.1.191), encoded by lpxD.
- 2 3 Bis 3 hydroxytetradecanoyl beta D glucosaminyl 1 phosphate + UDP 2 3 bis 3 hydroxytetradecanoyl glucosamine → H + Lipid A Disaccharide + UDP in the cytosol. Lipid A disaccaride synthase (EC 2.4.1.182), encoded by lpxB.
- ATP + Lipid A Disaccharide → ADP + H + 2 3 2 3 Tetrakis beta hydroxymyristoyl D glucosaminyl 1 6 beta D glucosamine 1 4 bisphosphate in the cytosol. Tetraacyldisaccharide 4 kinase (EC 2.7.1.130), encoded by lpxK.
- H2O + UDP 2 3 bis 3 hydroxytetradecanoyl glucosamine → 2 H + 2 3 Bis 3 hydroxytetradecanoyl beta D glucosaminyl 1 phosphate + UMP in the cytosol. UDP sugar hydrolase (EC 3.6.1.54), encoded by lpxH.
- KDO 2 lipid IV A with laurate + Myristoyl ACP n C140ACP → acyl carrier protein + KDO 2 lipid A in the cytosol. Endotoxin Synthesis myristoyl transferase (EC 2.3.1.243), encoded by lpxM.
- ADP L glycero D manno heptose + KDO 2 lipid A → ADP + H + heptosyl kdo2 lipidA in the cytosol. heptosyltransferase I LPS core synthesis (EC 2.4), encoded by rfaC.
- ADP L glycero D manno heptose + heptosyl kdo2 lipidA → ADP + H + heptosyl heptosyl kdo2 lipidA in the cytosol. heptosyltransferase II LPS core synthesis (EC 2), encoded by rfaF.
- ATP + heptosyl heptosyl kdo2 lipidA → ADP + H + phospho heptosyl heptosyl kdo2 lipidA in the cytosol. LPS heptose kinase I LPS core synthesis, encoded by rfaP.
- ADP L glycero D manno heptose + phospho heptosyl heptosyl kdo2 lipidA → ADP + H + heptosyl phospho heptosyl heptosyl kdo2 lipidA in the cytosol. heptosyltransferase III LPS core synthesis, encoded by rfaQ.
- ATP + heptosyl phospho heptosyl heptosyl kdo2 lipidA → ADP + H + phospho heptosyl phospho heptosyl heptosyl kdo2 lipidA in the cytosol. LPS heptose kinase II LPS core synthesis, encoded by rfaY.
- CMP 3 deoxy D manno octulosonate + phospho heptosyl phospho heptosyl heptosyl kdo2 lipidA → CMP + H + kdo phospho heptosyl phospho heptosyl heptosyl kdo2 lipidA in the cytosol. 3 deoxy D manno octulosonic acid transferase III LPS core biosynthesis, encoded by rfaZ.
- dTDP L rhamnose + kdo phospho heptosyl phospho heptosyl heptosyl kdo2 lipidA → dTDP + H + inner core oligosaccharide lipid A E coli in the cytosol. rhamnosyltransferase I LPS core biosynthesis, encoded by rfaS.
- inner core oligosaccharide lipid A E coli + UDPglucose → glucosyl inner core oligosaccharide lipid A + H + UDP in the cytosol. glucosyltransferase I LPS core synthesis, encoded by rfaG.
- glucosyl inner core oligosaccharide lipid A + UDPglucose → galactosyl glucosyl inner core oligosaccharide lipid A + H + UDP in the cytosol. galactosyltransferase I LPS core synthesis, encoded by rfaB.
- galactosyl glucosyl inner core oligosaccharide lipid A + UDPglucose → glucosyl galactosyl glucosyl inner core oligosaccharide lipid A + H + UDP in the cytosol. glucosyltransferase II LPS core synthesis, encoded by rfaI.
- glucosyl galactosyl glucosyl inner core oligosaccharide lipid A + UDPglucose → glucosyl glucosyl galactosyl glucosyl inner core oligosaccharide lipid A + H + UDP in the cytosol. glucosyltransferase III LPS core synthesis, encoded by rfaJ.
- ADP L glycero D manno heptose + glucosyl glucosyl galactosyl glucosyl inner core oligosaccharide lipid A → ADP + core oligosaccharide lipid A + H in the cytosol. heptosyltransferase IV LPS core synthesis (EC 2.4.1.56), encoded by waaU.
- ATP [cytosol] + core oligosaccharide lipid A [cytosol] + H2O [cytosol] → ADP [cytosol] + H [cytosol] + Phosphate [cytosol] + core oligosaccharide lipid A [periplasm]. core oligosaccharide lipid A transport via ABC system periplasm, encoded by msbA.
- core oligosaccharide lipid A [periplasm] → core oligosaccharide lipid A [extra_organism]. core oligosaccharide lipid A transport via vector periplasm to extracellular, no gene assigned.
- core oligosaccharide lipid A + H + Hexadecanoate n C160 → H2O + hepta acylated core oligosaccharide lipid A E coli in the extra_organism. core oligosaccharide lipid Ahexadecanoate transferase n C160 extracellular membrane, encoded by pagP.
- core oligosaccharide lipid A + undecaprenyl phosphate 4 amino 4 deoxy L arabinose → 4 Amino 4 deoxy L arabinose modified core oligosaccharide lipid A + Undecaprenyl phosphate in the periplasm. 4 amino 4 deoxy L arabinotransferase LPS lipid A modification periplasmic face of membrane, encoded by arnT.
- 4 Amino 4 deoxy L arabinose modified core oligosaccharide lipid A [periplasm] → 4 Amino 4 deoxy L arabinose modified core oligosaccharide lipid A [extra_organism]. arabinose modified core oligosaccharide lipid A transport via vector periplasm to extracellular, no gene assigned.
- Undecaprenyl phosphate [periplasm] → Undecaprenyl phosphate [cytosol]. undecaprenyl phosphate transport cytoplasm to periplasm, no gene assigned.
- Undecaprenyl phosphate + uridine 5 diphospho beta 4 deoxy 4 formamido L arabinose → undecaprenyl phosphate 4 amino 4 formyl L arabinose + UDP in the cytosol. undecaprenyl phosphate L Ara4FN transferase, encoded by arnC.
- H2O + undecaprenyl phosphate 4 amino 4 formyl L arabinose → Formate + undecaprenyl phosphate 4 amino 4 deoxy L arabinose in the cytosol. undecaprenyl phosphate L Ara4FN formylase, no gene assigned.
- undecaprenyl phosphate 4 amino 4 deoxy L arabinose [cytosol] → undecaprenyl phosphate 4 amino 4 deoxy L arabinose [periplasm]. transport cytoplasm to periplasm, no gene assigned.
- core oligosaccharide lipid A + O16 antigen x4 undecaprenyl diphosphate → H + O16 antigen x4 core oligosaccharide lipid A + Undecaprenyl diphosphate in the periplasm. O16 anitgen x4 ligase periplasm, encoded by rfaL.
- O16 antigen x4 core oligosaccharide lipid A [periplasm] → O16 antigen x4 core oligosaccharide lipid A [extra_organism]. O16 antigen x4 core oligosaccharide lipid A transport periplasm to extracellular, no gene assigned.
- ATP [cytosol] + H2O [cytosol] + KDO 2 lipid A [cytosol] → ADP [cytosol] + H [cytosol] + Phosphate [cytosol] + KDO 2 lipid A [periplasm]. lipid A transport via ABC system periplasm, encoded by msbA.
- KDO 2 lipid A [periplasm] → KDO 2 lipid A [extra_organism]. lipid A transport via vector periplasm to extracellular, no gene assigned.
- H + Hexadecanoate n C160 + KDO 2 lipid A → H2O + hepta acylated KDO 2 lipid A in the extra_organism. Lipid Ahexadecanoate transferase n C160 extracellular membrane, encoded by pagP.
- KDO 2 lipid A + phosphatidylethanolamine dihexadec 9enoyl n C161 → 1 2 Diacyl sn glycerol dihexadec 9 enoyl n C161 + phosphoethanolamine KDO 2 lipid A in the periplasm. phosphoethanolamine transferase c C161, encoded by eptB.
- phosphoethanolamine KDO 2 lipid A [periplasm] → phosphoethanolamine KDO 2 lipid A [extra_organism]. phosphoethanolamine lipid A transport via vector periplasm to extracellular, no gene assigned.
- KDO 2 lipid A + phosphatidylethanolamine dioctadec 11 enoyl n C181 → 1 2 Diacyl sn glycerol dioctadec 11 enoyl n C181 + phosphoethanolamine KDO 2 lipid A in the periplasm. phosphoethanolamine transferase c C161, encoded by eptB.
- cis hexadec 9 enoyl acyl carrier protein n C161 + KDO 2 lipid IV A → acyl carrier protein + KDO 2 lipid IV A with palmitoleoyl in the cytosol. Endotoxin Synthesis palmitoleoyl ACP, encoded by lpxP.
- KDO 2 lipid IV A with palmitoleoyl + Myristoyl ACP n C140ACP → acyl carrier protein + cold adapted KDO 2 lipid A in the cytosol. Endotoxin Synthesis myristoyl transferase, encoded by lpxM.
- ATP [cytosol] + H2O [cytosol] + cold adapted KDO 2 lipid A [cytosol] → ADP [cytosol] + H [cytosol] + Phosphate [cytosol] + cold adapted KDO 2 lipid A [periplasm]. lipid cold A transport via ABC system periplasm, encoded by msbA.
- cold adapted KDO 2 lipid A [periplasm] → cold adapted KDO 2 lipid A [extra_organism]. cold lipid A transport via vector periplasm to extracellular, no gene assigned.
- Acetyl CoA + rhamanosyl N acetylglucosamyl undecaprenyl diphosphate → O acetyl rhamanosyl N acetylglucosamyl undecaprenyl diphosphate + Coenzyme A in the cytosol. rhamanosyl N acetylglucosamyl undecaprenyl diphosphate O acetyltransferase LPS O16 antigen biosynthesis, encoded by wbbJ.
- O acetyl rhamanosyl N acetylglucosamyl undecaprenyl diphosphate + UDPglucose → glucosyl O acetyl rhamanosyl N acetylglucosamyl undecaprenyl diphosphate + H + UDP in the cytosol. glucosyltransferase I LPS O16 antigen biosynthesis, encoded by wbbK.
- glucosyl O acetyl rhamanosyl N acetylglucosamyl undecaprenyl diphosphate + UDP D galacto 1 4 furanose → galactofuranosyl glucosyl O acetyl rhamanosyl N acetylglucosamyl undecaprenyl diphosphate + H + UDP in the cytosol. galactofuranosyltransferase LPS O16 antigen biosynthesis, encoded by wbbI.
- galactofuranosyl glucosyl O acetyl rhamanosyl N acetylglucosamyl undecaprenyl diphosphate + UDPglucose → H + O16 antigen undecaprenyl diphosphate + UDP in the cytosol. glucosyltransferase II LPS O16 antigen biosynthesis, no gene assigned.
- O16 antigen undecaprenyl diphosphate [cytosol] → O16 antigen undecaprenyl diphosphate [periplasm]. O16 antigen flippase cytoplasm to periplasm, encoded by rfbX.
- 2 O16 antigen undecaprenyl diphosphate → H + O16 antigen x2 undecaprenyl diphosphate + Undecaprenyl diphosphate in the periplasm. O16 antigen polymerase periplasm, encoded by rfc and cld.
- O16 antigen x2 undecaprenyl diphosphate + O16 antigen undecaprenyl diphosphate → H + O16 antigen x3 undecaprenyl diphosphate + Undecaprenyl diphosphate in the periplasm. O16 antigen polymerase periplasm, encoded by rfc and cld.
- O16 antigen x3 undecaprenyl diphosphate + O16 antigen undecaprenyl diphosphate → H + O16 antigen x4 undecaprenyl diphosphate + Undecaprenyl diphosphate in the periplasm. O16 antigen polymerase periplasm, encoded by rfc and cld.
- Sedoheptulose 7 phosphate → D Glycero D manno heptose 7 phosphate in the cytosol. sedoheptulose 7 phosphate isomerase (EC 5.3.1.28), encoded by lpcA.
- ATP + D Glycero D manno heptose 7 phosphate → ADP + D Glycero D manno heptose 1 7 bisphosphate + H in the cytosol. D glycero D manno heptose 7 phosphate kinase, encoded by rfaE.
- D Glycero D manno heptose 1 7 bisphosphate + H2O → D Glycero D manno heptose 1 phosphate + Phosphate in the cytosol. D glycero D manno heptose 1 7 bisphosphate phosphatase, encoded by gmhB.
- ATP + D Glycero D manno heptose 1 phosphate + H → ADP D glycero D manno heptose + Diphosphate in the cytosol. D glycero D manno hepose 1 phosphate adenyltransferase (EC 2.7.7.70), encoded by rfaE.
- Nicotinamide adenine dinucleotide + UDP D glucuronate → CO2 + Nicotinamide adenine dinucleotide reduced + UDP 4 keto pyranose in the cytosol. UDP glucuronate C 4 decarboxylase (EC 1.1.1.305), encoded by arnA.
- L Glutamate + UDP 4 keto pyranose ⇌ 2 Oxoglutarate + uridine 5 diphospho beta 4 deoxy 4 amino L arabinose in the cytosol. UDP 4 ketopentoseUDP 4 amino 4 deoxy L arabinose aminotransferase (EC 2.6.1.87), encoded by arnB.
- 10 Formyltetrahydrofolate + uridine 5 diphospho beta 4 deoxy 4 amino L arabinose → H + 5 6 7 8 Tetrahydrofolate + uridine 5 diphospho beta 4 deoxy 4 formamido L arabinose in the cytosol. UDP L Ara4N formyltransferase (EC 2.1.2.13), encoded by arnA.

Genes: rfaD, msbA, rfaL, wzyE, wzzE, wzxE, lpxL, lpxM, lpxP, rfaB, rfaG, rfaI, rfaJ, rfaE, gmhB, rfaP, rfaY, rfaC, rfaF, rfaQ, waaU, kdsB, kdsC, kdsA, arnT, pagP, lpxB, waaA, rfaZ, rfc, cld, wbbJ, rfbX, wbbI, wbbK, eptB, rfaS, lpcA, lpxK, lpxD, acpP, lpxA, arnA, arnB, lpxC, arnC, lpxH

Subsystem: Lipopolysaccharide Biosynthesis  Recycling